AGORA2 Staphylococcus aureus M1463: Squalene and cholesterol synthesis
Organism: Staphylococcus aureus M1463
5 reactions and 5 genes.

reaction | equation | compartment | EC | gene rule | PMID
Hydroxymethylglutaryl CoA synthase | CoA + H+ + Hydroxymethylglutaryl-CoA ⇌ Acetoacetyl-CoA + Acetyl-CoA + H2O | cytosol | 2.3.3.10 | U9A_RS15700 | -
Mevalonate Kinase (ATP) Cytosol | ATP + (R)-mevalonate → (R)-5-phosphonatomevalonate(3-) + ADP + H+ | cytosol | - | U9A_RS05960 | -
Phosphomevalonate Kinase, Cytosol | (R)-5-phosphonatomevalonate(3-) + ATP → (R)-5-Diphosphomevalonate + ADP | cytosol | - | U9A_RS05970 | -
Diphosphomevalonate Decarboxylase, Cytosol | (R)-5-Diphosphomevalonate + ATP → ADP + CO2 + Isopentenyl diphosphate + phosphate | cytosol | - | U9A_RS05965 | -
Isopentenyl-Diphosphate D-Isomerase | Isopentenyl diphosphate ⇌ Dimethylallyl diphosphate | cytosol | 5.3.3.2 | U9A_RS14720 | -

Genes: U9A_RS05965, U9A_RS15700, U9A_RS14720, U9A_RS05960, U9A_RS05970